One subsystem of Path2Models BMID000000140983, a genome-scale metabolic model of Escherichia coli (strain K12 / MC4100 / BW2952): 1 reaction and 4 genes.
The model assigns no subsystems; reactions are grouped by the KEGG pathway of their KEGG reaction, so a group may be only a fragment of its pathway. Arrows are two-way because the pipeline did not curate directions.

reaction | equation | compartment | EC | gene rule | PMID
dTDPglucose 4,6-hydro-lyase | H2O + dTDP-4-dehydro-6-deoxy-alpha-D-glucose ⇌ dTDP-alpha-D-glucose | intracellular | 4.2.1.46 | BWG_1831 or BWG_3470 or MetaCyc_GI18_1895_MONOMER or MetaCyc_GI18_3607_MONOMER | -

Genes: BWG_1831, BWG_3470, MetaCyc_GI18_1895_MONOMER, MetaCyc_GI18_3607_MONOMER

Subsystem: Biosynthesis of vancomycin group antibiotics